Butanoate metabolism - Campylobacter fetus subsp. venerealis 97/608
KEGG pathway cfx00650
Organism: Campylobacter fetus subsp. venerealis 97/608 (Prokaryotes > Bacteria > Campylobacterota > Campylobacter)
Derived from the reference map by orthology, which does not show that the pathway is active here.
Class: Metabolism > Carbohydrate metabolism

[Reactions]
Succinate semialdehyde => Succinate. Succinate semialdehyde + NAD+ + H2O <=> Succinate + NADH + H+ (R00713, EC 1.2.1.16). Catalysed by succinate-semialdehyde dehydrogenase / glutarate-semialdehyde dehydrogenase: gabD (CFV97608_0978).
Succinate semialdehyde => Succinate. Succinate semialdehyde + NADP+ + H2O <=> Succinate + NADPH + H+ (R00714, EC 1.2.1.16, 1.2.1.79). Catalysed by succinate-semialdehyde dehydrogenase / glutarate-semialdehyde dehydrogenase: gabD.
Succinate <=> Fumarate. Quinone + Succinate <=> Hydroquinone + Fumarate (R02164, EC 1.3.5.1). Catalysed by succinate dehydrogenase flavoprotein subunit: frdA (CFV97608_0416); succinate dehydrogenase iron-sulfur subunit: frdB (CFV97608_0415); succinate dehydrogenase subunit C: frdC (CFV97608_0417).
Pyruvate => (S)-2-Acetolactate. (S)-2-Acetolactate + CO2 <=> 2 Pyruvate (R00226, EC 2.2.1.6). Catalysed by acetolactate synthase I/II/III large subunit: ilvI (CFV97608_0881); acetolactate synthase I/III small subunit: ilvH (CFV97608_0882).
Pyruvate => Acetyl-CoA. 2 Reduced ferredoxin + Acetyl-CoA + CO2 + 2 H+ <=> 2 Oxidized ferredoxin + Pyruvate + CoA (R01196, EC 1.2.7.1, 1.2.7.11). Catalysed by 2-oxoglutarate/2-oxoacid ferredoxin oxidoreductase subunit alpha: oorA (CFV97608_0969); 2-oxoglutarate/2-oxoacid ferredoxin oxidoreductase subunit beta: oorB (CFV97608_0968); pyruvate-ferredoxin/flavodoxin oxidoreductase: por (CFV97608_0393).
